A KEGG organism pathway
Organism: Aeromonas simiae (Prokaryotes > Bacteria > other Gammaproteobacteria > Aeromonas) (part 1 of 9)
Genes are placed on KEGG's reference pathway by orthology. The organism may not use every step.

Reaction sequence 1
1) Acetyl-[acyl-carrier protein] + Malonyl-[acyl-carrier protein] <=> Acetoacetyl-[acp]. Acetyl-[acyl-carrier protein] + Malonyl-[acyl-carrier protein] <=> Acetoacetyl-[acp] + CO2 + Acyl-carrier protein (R04355, EC 2.3.1.179, 2.3.1.41). Catalysed by 3-oxoacyl-[acyl-carrier-protein] synthase I: fabB (FE240_08470); 3-oxoacyl-[acyl-carrier-protein] synthase II: fabF (FE240_08170), fabF (FE240_16595).
2) Acetoacetyl-[acp] <=> (3R)-3-Hydroxybutanoyl-[acyl-carrier protein]. (3R)-3-Hydroxybutanoyl-[acyl-carrier protein] + NADP+ <=> Acetoacetyl-[acp] + NADPH + H+ (R04533, EC 1.1.1.100). Catalysed by 3-oxoacyl-[acyl-carrier protein] reductase: FE240_06875, fabG (FE240_08160).
3) (3R)-3-Hydroxybutanoyl-[acyl-carrier protein] <=> But-2-enoyl-[acyl-carrier protein]. (3R)-3-Hydroxybutanoyl-[acyl-carrier protein] <=> But-2-enoyl-[acyl-carrier protein] + H2O (R04428, EC 4.2.1.59). Catalysed by 3-hydroxyacyl-[acyl-carrier protein] dehydratase / trans-2-decenoyl-[acyl-carrier protein] isomerase: fabA (FE240_08335); 3-hydroxyacyl-[acyl-carrier-protein] dehydratase: fabZ (FE240_11670).
4) But-2-enoyl-[acyl-carrier protein] <=> Butyryl-[acp]. Butyryl-[acp] + NAD+ <=> But-2-enoyl-[acyl-carrier protein] + NADH + H+ (R04429, EC 1.3.1.9). Catalysed by enoyl-[acyl-carrier protein] reductase / trans-2-enoyl-CoA reductase (NAD+): FE240_00280, FE240_09465.
5) Butyryl-[acp] + Malonyl-[acyl-carrier protein] <=> 3-Oxohexanoyl-[acp]. Butyryl-[acp] + Malonyl-[acyl-carrier protein] <=> 3-Oxohexanoyl-[acp] + CO2 + Acyl-carrier protein (R04952, EC 2.3.1.179, 2.3.1.41). Catalysed by 3-oxoacyl-[acyl-carrier-protein] synthase I: fabB; 3-oxoacyl-[acyl-carrier-protein] synthase II: fabF.
6) 3-Oxohexanoyl-[acp] <=> (3R)-3-Hydroxyhexanoyl-[acyl-carrier protein]. (3R)-3-Hydroxyhexanoyl-[acyl-carrier protein] + NADP+ <=> 3-Oxohexanoyl-[acp] + NADPH + H+ (R04953, EC 1.1.1.100). Catalysed by 3-oxoacyl-[acyl-carrier protein] reductase: FE240_06875, fabG.
7) (3R)-3-Hydroxyhexanoyl-[acyl-carrier protein] <=> trans-Hex-2-enoyl-[acp]. (3R)-3-Hydroxyhexanoyl-[acyl-carrier protein] <=> trans-Hex-2-enoyl-[acp] + H2O (R04954, EC 4.2.1.59). Catalysed by 3-hydroxyacyl-[acyl-carrier protein] dehydratase / trans-2-decenoyl-[acyl-carrier protein] isomerase: fabA; 3-hydroxyacyl-[acyl-carrier-protein] dehydratase: fabZ.
8) trans-Hex-2-enoyl-[acp] <=> Hexanoyl-[acp]. Hexanoyl-[acp] + NAD+ <=> trans-Hex-2-enoyl-[acp] + NADH + H+ (R04955, EC 1.3.1.9). Catalysed by enoyl-[acyl-carrier protein] reductase / trans-2-enoyl-CoA reductase (NAD+): FE240_00280, FE240_09465.
9) Hexanoyl-[acp] + Malonyl-[acyl-carrier protein] <=> 3-Oxooctanoyl-[acp]. Hexanoyl-[acp] + Malonyl-[acyl-carrier protein] <=> 3-Oxooctanoyl-[acp] + CO2 + Acyl-carrier protein (R04957, EC 2.3.1.179, 2.3.1.41). Catalysed by 3-oxoacyl-[acyl-carrier-protein] synthase I: fabB; 3-oxoacyl-[acyl-carrier-protein] synthase II: fabF.
10) 3-Oxooctanoyl-[acp] <=> (3R)-3-Hydroxyoctanoyl-[acyl-carrier protein]. (3R)-3-Hydroxyoctanoyl-[acyl-carrier protein] + NADP+ <=> 3-Oxooctanoyl-[acp] + NADPH + H+ (R04536, EC 1.1.1.100). Catalysed by 3-oxoacyl-[acyl-carrier protein] reductase: FE240_06875, fabG.
11) (3R)-3-Hydroxyoctanoyl-[acyl-carrier protein] <=> trans-Oct-2-enoyl-[acp]. (3R)-3-Hydroxyoctanoyl-[acyl-carrier protein] <=> trans-Oct-2-enoyl-[acp] + H2O (R04537, EC 4.2.1.59). Catalysed by 3-hydroxyacyl-[acyl-carrier protein] dehydratase / trans-2-decenoyl-[acyl-carrier protein] isomerase: fabA; 3-hydroxyacyl-[acyl-carrier-protein] dehydratase: fabZ.
12) trans-Oct-2-enoyl-[acp] <=> Octanoyl-[acp]. Octanoyl-[acp] + NAD+ <=> trans-Oct-2-enoyl-[acp] + NADH + H+ (R04958, EC 1.3.1.9). Catalysed by enoyl-[acyl-carrier protein] reductase / trans-2-enoyl-CoA reductase (NAD+): FE240_00280, FE240_09465.
13) Octanoyl-[acp] + Malonyl-[acyl-carrier protein] <=> 3-Oxodecanoyl-[acp]. Octanoyl-[acp] + Malonyl-[acyl-carrier protein] <=> 3-Oxodecanoyl-[acp] + CO2 + Acyl-carrier protein (R04960, EC 2.3.1.179, 2.3.1.41). Catalysed by 3-oxoacyl-[acyl-carrier-protein] synthase I: fabB; 3-oxoacyl-[acyl-carrier-protein] synthase II: fabF.
14) 3-Oxodecanoyl-[acp] <=> (3R)-3-Hydroxydecanoyl-[acyl-carrier protein]. (3R)-3-Hydroxydecanoyl-[acyl-carrier protein] + NADP+ <=> 3-Oxodecanoyl-[acp] + NADPH (R04534, EC 1.1.1.100). Catalysed by 3-oxoacyl-[acyl-carrier protein] reductase: FE240_06875, fabG.
15) (3R)-3-Hydroxydecanoyl-[acyl-carrier protein] <=> trans-Dec-2-enoyl-[acp]. (3R)-3-Hydroxydecanoyl-[acyl-carrier protein] <=> trans-Dec-2-enoyl-[acp] + H2O (R04535, EC 4.2.1.59). Catalysed by 3-hydroxyacyl-[acyl-carrier protein] dehydratase / trans-2-decenoyl-[acyl-carrier protein] isomerase: fabA; 3-hydroxyacyl-[acyl-carrier-protein] dehydratase: fabZ.
16) trans-Dec-2-enoyl-[acp] <=> Decanoyl-[acp]. Decanoyl-[acp] + NAD+ <=> trans-Dec-2-enoyl-[acp] + NADH + H+ (R04961, EC 1.3.1.9). Catalysed by enoyl-[acyl-carrier protein] reductase / trans-2-enoyl-CoA reductase (NAD+): FE240_00280, FE240_09465.
17) Decanoyl-[acp] + Malonyl-[acyl-carrier protein] <=> 3-Oxododecanoyl-[acp]. Decanoyl-[acp] + Malonyl-[acyl-carrier protein] <=> 3-Oxododecanoyl-[acp] + CO2 + Acyl-carrier protein (R04963, EC 2.3.1.179, 2.3.1.41). Catalysed by 3-oxoacyl-[acyl-carrier-protein] synthase I: fabB; 3-oxoacyl-[acyl-carrier-protein] synthase II: fabF.
18) 3-Oxododecanoyl-[acp] <=> (3R)-3-Hydroxydodecanoyl-[acyl-carrier protein]. (3R)-3-Hydroxydodecanoyl-[acyl-carrier protein] + NADP+ <=> 3-Oxododecanoyl-[acp] + NADPH + H+ (R04964, EC 1.1.1.100). Catalysed by 3-oxoacyl-[acyl-carrier protein] reductase: FE240_06875, fabG.
19) (3R)-3-Hydroxydodecanoyl-[acyl-carrier protein] <=> trans-Dodec-2-enoyl-[acp]. (3R)-3-Hydroxydodecanoyl-[acyl-carrier protein] <=> trans-Dodec-2-enoyl-[acp] + H2O (R04965, EC 4.2.1.59). Catalysed by 3-hydroxyacyl-[acyl-carrier protein] dehydratase / trans-2-decenoyl-[acyl-carrier protein] isomerase: fabA; 3-hydroxyacyl-[acyl-carrier-protein] dehydratase: fabZ.
20) trans-Dodec-2-enoyl-[acp] <=> Dodecanoyl-[acyl-carrier protein]. Dodecanoyl-[acyl-carrier protein] + NAD+ <=> trans-Dodec-2-enoyl-[acp] + NADH + H+ (R04724, EC 1.3.1.9). Catalysed by enoyl-[acyl-carrier protein] reductase / trans-2-enoyl-CoA reductase (NAD+): FE240_00280, FE240_09465.
21) Dodecanoyl-[acyl-carrier protein] + Malonyl-[acyl-carrier protein] <=> 3-Oxotetradecanoyl-[acp]. Dodecanoyl-[acyl-carrier protein] + Malonyl-[acyl-carrier protein] <=> 3-Oxotetradecanoyl-[acp] + CO2 + Acyl-carrier protein (R04726, EC 2.3.1.179, 2.3.1.41). Catalysed by 3-oxoacyl-[acyl-carrier-protein] synthase I: fabB; 3-oxoacyl-[acyl-carrier-protein] synthase II: fabF.
22) 3-Oxotetradecanoyl-[acp] <=> (3R)-3-Hydroxytetradecanoyl-[acyl-carrier protein]. (3R)-3-Hydroxytetradecanoyl-[acyl-carrier protein] + NADP+ <=> 3-Oxotetradecanoyl-[acp] + NADPH + H+ (R04566, EC 1.1.1.100). Catalysed by 3-oxoacyl-[acyl-carrier protein] reductase: FE240_06875, fabG.
23) (3R)-3-Hydroxytetradecanoyl-[acyl-carrier protein] <=> trans-Tetradec-2-enoyl-[acp]. (3R)-3-Hydroxytetradecanoyl-[acyl-carrier protein] <=> trans-Tetradec-2-enoyl-[acp] + H2O (R04568, EC 4.2.1.59). Catalysed by 3-hydroxyacyl-[acyl-carrier protein] dehydratase / trans-2-decenoyl-[acyl-carrier protein] isomerase: fabA; 3-hydroxyacyl-[acyl-carrier-protein] dehydratase: fabZ.
24) trans-Tetradec-2-enoyl-[acp] <=> Tetradecanoyl-[acp]. Tetradecanoyl-[acp] + NAD+ <=> trans-Tetradec-2-enoyl-[acp] + NADH + H+ (R04966, EC 1.3.1.9). Catalysed by enoyl-[acyl-carrier protein] reductase / trans-2-enoyl-CoA reductase (NAD+): FE240_00280, FE240_09465.
25) Tetradecanoyl-[acp] + Malonyl-[acyl-carrier protein] <=> 3-Oxohexadecanoyl-[acp]. Tetradecanoyl-[acp] + Malonyl-[acyl-carrier protein] <=> 3-Oxohexadecanoyl-[acp] + CO2 + Acyl-carrier protein (R04968, EC 2.3.1.179, 2.3.1.41). Catalysed by 3-oxoacyl-[acyl-carrier-protein] synthase I: fabB; 3-oxoacyl-[acyl-carrier-protein] synthase II: fabF.
26) 3-Oxohexadecanoyl-[acp] <=> (3R)-3-Hydroxypalmitoyl-[acyl-carrier protein]. (3R)-3-Hydroxypalmitoyl-[acyl-carrier protein] + NADP+ <=> 3-Oxohexadecanoyl-[acp] + NADPH + H+ (R04543, EC 1.1.1.100). Catalysed by 3-oxoacyl-[acyl-carrier protein] reductase: FE240_06875, fabG.
27) (3R)-3-Hydroxypalmitoyl-[acyl-carrier protein] <=> trans-Hexadec-2-enoyl-[acp]. (3R)-3-Hydroxypalmitoyl-[acyl-carrier protein] <=> trans-Hexadec-2-enoyl-[acp] + H2O (R04544, EC 4.2.1.59). Catalysed by 3-hydroxyacyl-[acyl-carrier protein] dehydratase / trans-2-decenoyl-[acyl-carrier protein] isomerase: fabA; 3-hydroxyacyl-[acyl-carrier-protein] dehydratase: fabZ.
28) trans-Hexadec-2-enoyl-[acp] <=> Hexadecanoyl-[acp]. Hexadecanoyl-[acp] + NAD+ <=> trans-Hexadec-2-enoyl-[acp] + NADH + H+ (R04969, EC 1.3.1.9). Catalysed by enoyl-[acyl-carrier protein] reductase / trans-2-enoyl-CoA reductase (NAD+): FE240_00280, FE240_09465.

Reaction sequence 2 (genes listed for only part of it)
1) Palmitoyl-CoA <=> trans-Hexadec-2-enoyl-CoA. Palmitoyl-CoA + FAD <=> trans-Hexadec-2-enoyl-CoA + FADH2 (R01279, EC 1.3.99.-). Catalysed by acyl-CoA dehydrogenase: FE240_06315, FE240_10205.
2) trans-Hexadec-2-enoyl-CoA <=> (S)-3-Hydroxyhexadecanoyl-CoA. (S)-3-Hydroxyhexadecanoyl-CoA <=> trans-Hexadec-2-enoyl-CoA + H2O (R04738, EC 4.2.1.17). Catalysed by 3-hydroxyacyl-CoA dehydrogenase / enoyl-CoA hydratase / 3-hydroxybutyryl-CoA epimerase: fadJ (FE240_07250); 3-hydroxyacyl-CoA dehydrogenase / enoyl-CoA hydratase / 3-hydroxybutyryl-CoA epimerase / enoyl-CoA isomerase: fadB (FE240_18435).
3) (S)-3-Hydroxyhexadecanoyl-CoA <=> 3-Oxopalmitoyl-CoA. (S)-3-Hydroxyhexadecanoyl-CoA + NAD+ <=> 3-Oxopalmitoyl-CoA + NADH + H+ (R04737, EC 1.1.1.35). Catalysed by 3-hydroxyacyl-CoA dehydrogenase / enoyl-CoA hydratase / 3-hydroxybutyryl-CoA epimerase: fadJ; 3-hydroxyacyl-CoA dehydrogenase / enoyl-CoA hydratase / 3-hydroxybutyryl-CoA epimerase / enoyl-CoA isomerase: fadB.
4) 3-Oxopalmitoyl-CoA <=> Tetradecanoyl-CoA + Acetyl-CoA. Tetradecanoyl-CoA + Acetyl-CoA <=> CoA + 3-Oxopalmitoyl-CoA (R03991, EC 2.3.1.16). Catalysed by acetyl-CoA acyltransferase: fadI (FE240_07245), fadA (FE240_18430).
5) Tetradecanoyl-CoA <=> trans-Tetradec-2-enoyl-CoA. Tetradecanoyl-CoA + FAD <=> trans-Tetradec-2-enoyl-CoA + FADH2 (R03990, EC 1.3.99.-). Catalysed by acyl-CoA dehydrogenase: FE240_06315, FE240_10205.
6) trans-Tetradec-2-enoyl-CoA <=> (S)-3-Hydroxytetradecanoyl-CoA. (S)-3-Hydroxytetradecanoyl-CoA <=> trans-Tetradec-2-enoyl-CoA + H2O (R04740, EC 4.2.1.17). Catalysed by 3-hydroxyacyl-CoA dehydrogenase / enoyl-CoA hydratase / 3-hydroxybutyryl-CoA epimerase: fadJ; 3-hydroxyacyl-CoA dehydrogenase / enoyl-CoA hydratase / 3-hydroxybutyryl-CoA epimerase / enoyl-CoA isomerase: fadB.
7) (S)-3-Hydroxytetradecanoyl-CoA <=> 3-Oxotetradecanoyl-CoA. (S)-3-Hydroxytetradecanoyl-CoA + NAD+ <=> 3-Oxotetradecanoyl-CoA + NADH (R04739, EC 1.1.1.35). Catalysed by 3-hydroxyacyl-CoA dehydrogenase / enoyl-CoA hydratase / 3-hydroxybutyryl-CoA epimerase: fadJ; 3-hydroxyacyl-CoA dehydrogenase / enoyl-CoA hydratase / 3-hydroxybutyryl-CoA epimerase / enoyl-CoA isomerase: fadB.
8) 3-Oxotetradecanoyl-CoA <=> Lauroyl-CoA + Acetyl-CoA. Lauroyl-CoA + Acetyl-CoA <=> CoA + 3-Oxotetradecanoyl-CoA (R03858, EC 2.3.1.16). Catalysed by acetyl-CoA acyltransferase: fadI, fadA.
9) Lauroyl-CoA <=> 2-trans-Dodecenoyl-CoA. Lauroyl-CoA + FAD <=> 2-trans-Dodecenoyl-CoA + FADH2 (R03857, EC 1.3.99.-). Catalysed by acyl-CoA dehydrogenase: FE240_06315, FE240_10205.
10) 2-trans-Dodecenoyl-CoA <=> (S)-3-Hydroxydodecanoyl-CoA. (S)-3-Hydroxydodecanoyl-CoA <=> 2-trans-Dodecenoyl-CoA + H2O (R04170, EC 4.2.1.17). Catalysed by 3-hydroxyacyl-CoA dehydrogenase / enoyl-CoA hydratase / 3-hydroxybutyryl-CoA epimerase: fadJ; 3-hydroxyacyl-CoA dehydrogenase / enoyl-CoA hydratase / 3-hydroxybutyryl-CoA epimerase / enoyl-CoA isomerase: fadB.
11) (S)-3-Hydroxydodecanoyl-CoA <=> 3-Oxododecanoyl-CoA. (S)-3-Hydroxydodecanoyl-CoA + NAD+ <=> 3-Oxododecanoyl-CoA + NADH + H+ (R04741, EC 1.1.1.35). Catalysed by 3-hydroxyacyl-CoA dehydrogenase / enoyl-CoA hydratase / 3-hydroxybutyryl-CoA epimerase: fadJ; 3-hydroxyacyl-CoA dehydrogenase / enoyl-CoA hydratase / 3-hydroxybutyryl-CoA epimerase / enoyl-CoA isomerase: fadB.
12) 3-Oxododecanoyl-CoA <=> Decanoyl-CoA + Acetyl-CoA. Decanoyl-CoA + Acetyl-CoA <=> CoA + 3-Oxododecanoyl-CoA (R04742, EC 2.3.1.16). Catalysed by acetyl-CoA acyltransferase: fadI, fadA.
13) Decanoyl-CoA <=> trans-Dec-2-enoyl-CoA. Decanoyl-CoA + FAD <=> trans-Dec-2-enoyl-CoA + FADH2 (R04754, EC 1.3.99.-). Catalysed by acyl-CoA dehydrogenase: FE240_06315, FE240_10205.
14) trans-Dec-2-enoyl-CoA <=> (S)-Hydroxydecanoyl-CoA. (S)-Hydroxydecanoyl-CoA <=> trans-Dec-2-enoyl-CoA + H2O (R04744, EC 4.2.1.17). Catalysed by 3-hydroxyacyl-CoA dehydrogenase / enoyl-CoA hydratase / 3-hydroxybutyryl-CoA epimerase: fadJ; 3-hydroxyacyl-CoA dehydrogenase / enoyl-CoA hydratase / 3-hydroxybutyryl-CoA epimerase / enoyl-CoA isomerase: fadB.
15) (S)-Hydroxydecanoyl-CoA <=> 3-Oxodecanoyl-CoA. Reaction R04743. No gene is listed for this step.
16) 3-Oxodecanoyl-CoA <=> Octanoyl-CoA + Acetyl-CoA. Octanoyl-CoA + Acetyl-CoA <=> CoA + 3-Oxodecanoyl-CoA (R03778, EC 2.3.1.16). Catalysed by acetyl-CoA acyltransferase: fadI, fadA.
17) Octanoyl-CoA <=> trans-Oct-2-enoyl-CoA. Octanoyl-CoA + FAD <=> trans-Oct-2-enoyl-CoA + FADH2 (R03777, EC 1.3.99.-). Catalysed by acyl-CoA dehydrogenase: FE240_06315, FE240_10205.
18) trans-Oct-2-enoyl-CoA <=> (S)-3-Hydroxyoctanoyl-CoA. (S)-3-Hydroxyoctanoyl-CoA <=> trans-Oct-2-enoyl-CoA + H2O (R04746, EC 4.2.1.17). Catalysed by 3-hydroxyacyl-CoA dehydrogenase / enoyl-CoA hydratase / 3-hydroxybutyryl-CoA epimerase: fadJ; 3-hydroxyacyl-CoA dehydrogenase / enoyl-CoA hydratase / 3-hydroxybutyryl-CoA epimerase / enoyl-CoA isomerase: fadB.
19) (S)-3-Hydroxyoctanoyl-CoA <=> 3-Oxooctanoyl-CoA. (S)-3-Hydroxyoctanoyl-CoA + NAD+ <=> 3-Oxooctanoyl-CoA + NADH + H+ (R04745, EC 1.1.1.35). Catalysed by 3-hydroxyacyl-CoA dehydrogenase / enoyl-CoA hydratase / 3-hydroxybutyryl-CoA epimerase: fadJ; 3-hydroxyacyl-CoA dehydrogenase / enoyl-CoA hydratase / 3-hydroxybutyryl-CoA epimerase / enoyl-CoA isomerase: fadB.
20) 3-Oxooctanoyl-CoA <=> Hexanoyl-CoA + Acetyl-CoA. Hexanoyl-CoA + Acetyl-CoA <=> CoA + 3-Oxooctanoyl-CoA (R04747, EC 2.3.1.16). Catalysed by acetyl-CoA acyltransferase: fadI, fadA.
21) Hexanoyl-CoA <=> trans-Hex-2-enoyl-CoA. Hexanoyl-CoA + FAD <=> trans-Hex-2-enoyl-CoA + FADH2 (R04751, EC 1.3.99.-). Catalysed by acyl-CoA dehydrogenase: FE240_06315, FE240_10205.
22) trans-Hex-2-enoyl-CoA <=> (S)-Hydroxyhexanoyl-CoA. (S)-Hydroxyhexanoyl-CoA <=> trans-Hex-2-enoyl-CoA + H2O (R04749, EC 4.2.1.17). Catalysed by 3-hydroxyacyl-CoA dehydrogenase / enoyl-CoA hydratase / 3-hydroxybutyryl-CoA epimerase: fadJ; 3-hydroxyacyl-CoA dehydrogenase / enoyl-CoA hydratase / 3-hydroxybutyryl-CoA epimerase / enoyl-CoA isomerase: fadB.
23) (S)-Hydroxyhexanoyl-CoA <=> 3-Oxohexanoyl-CoA. (S)-Hydroxyhexanoyl-CoA + NAD+ <=> 3-Oxohexanoyl-CoA + NADH + H+ (R04748, EC 1.1.1.35). Catalysed by 3-hydroxyacyl-CoA dehydrogenase / enoyl-CoA hydratase / 3-hydroxybutyryl-CoA epimerase: fadJ; 3-hydroxyacyl-CoA dehydrogenase / enoyl-CoA hydratase / 3-hydroxybutyryl-CoA epimerase / enoyl-CoA isomerase: fadB.
24) 3-Oxohexanoyl-CoA <=> Butanoyl-CoA + Acetyl-CoA. Acetyl-CoA + Butanoyl-CoA <=> CoA + 3-Oxohexanoyl-CoA (R01177, EC 2.3.1.16, 2.3.1.9). Catalysed by acetyl-CoA C-acetyltransferase: FE240_08445; acetyl-CoA acyltransferase: fadI, fadA.
25) Butanoyl-CoA <=> Crotonoyl-CoA. Butanoyl-CoA + FAD <=> FADH2 + Crotonoyl-CoA (R01175, EC 1.3.99.-). Catalysed by acyl-CoA dehydrogenase: FE240_06315, FE240_10205.
26) Crotonoyl-CoA <=> (S)-3-Hydroxybutanoyl-CoA. (S)-3-Hydroxybutanoyl-CoA <=> Crotonoyl-CoA + H2O (R03026, EC 4.2.1.17). Catalysed by 3-hydroxyacyl-CoA dehydrogenase / enoyl-CoA hydratase / 3-hydroxybutyryl-CoA epimerase: fadJ; 3-hydroxyacyl-CoA dehydrogenase / enoyl-CoA hydratase / 3-hydroxybutyryl-CoA epimerase / enoyl-CoA isomerase: fadB.
27) (S)-3-Hydroxybutanoyl-CoA <=> Acetoacetyl-CoA. (S)-3-Hydroxybutanoyl-CoA + NAD+ <=> Acetoacetyl-CoA + NADH + H+ (R01975, EC 1.1.1.35). Catalysed by 3-hydroxyacyl-CoA dehydrogenase / enoyl-CoA hydratase / 3-hydroxybutyryl-CoA epimerase: fadJ; 3-hydroxyacyl-CoA dehydrogenase / enoyl-CoA hydratase / 3-hydroxybutyryl-CoA epimerase / enoyl-CoA isomerase: fadB.
28) Acetoacetyl-CoA <=> Acetyl-CoA. 2 Acetyl-CoA <=> CoA + Acetoacetyl-CoA (R00238, EC 2.3.1.16, 2.3.1.9). Catalysed by acetyl-CoA C-acetyltransferase: FE240_08445; acetyl-CoA acyltransferase: fadI, fadA.

Reaction sequence 3
1) Catechol <=> 2-Hydroxymuconate semialdehyde. Catechol + Oxygen <=> 2-Hydroxymuconate semialdehyde (R00816, EC 1.13.11.2). Catalysed by catechol 2,3-dioxygenase: FE240_03490.
2) 2-Hydroxymuconate semialdehyde <=> 2-Hydroxymuconate. 2-Hydroxymuconate semialdehyde + NAD+ + H2O <=> 2-Hydroxymuconate + NADH + H+ (R02762, EC 1.2.1.85). Catalysed by aminomuconate-semialdehyde/2-hydroxymuconate-6-semialdehyde dehydrogenase: FE240_03495.
3) 2-Hydroxymuconate <=> gamma-Oxalocrotonate (R03966, EC 5.3.2.6). Catalysed by 4-oxalocrotonate tautomerase: FE240_03480.
4) gamma-Oxalocrotonate <=> 2-Hydroxy-2,4-pentadienoate. gamma-Oxalocrotonate <=> 2-Hydroxy-2,4-pentadienoate + CO2 (R02602, EC 4.1.1.77). Catalysed by 2-oxo-3-hexenedioate decarboxylase: dmpH (FE240_03475).
5) 2-Hydroxy-2,4-pentadienoate <=> 4-Hydroxy-2-oxopentanoate. 2-Hydroxy-2,4-pentadienoate + H2O <=> 4-Hydroxy-2-oxopentanoate (R02601, EC 4.2.1.80). Catalysed by 2-oxopent-4-enoate/cis-2-oxohex-4-enoate hydratase: dmpE (FE240_03500).
6) 4-Hydroxy-2-oxopentanoate <=> Pyruvate + Acetaldehyde. Acetaldehyde + Pyruvate <=> 4-Hydroxy-2-oxopentanoate (R00750, EC 4.1.3.39). Catalysed by 4-hydroxy-2-oxovalerate/4-hydroxy-2-oxohexanoate aldolase: dmpG (FE240_03470).
7) Acetaldehyde <=> Acetyl-CoA. Acetaldehyde + CoA + NAD+ <=> Acetyl-CoA + NADH + H+ (R00228, EC 1.2.1.10). Catalysed by acetaldehyde dehydrogenase / alcohol dehydrogenase: adhE (FE240_11395); acetaldehyde/propanal dehydrogenase: FE240_03465.
8) New starting compound: 4-Methylcatechol <=> 2-Hydroxy-5-methyl-cis,cis-muconic semialdehyde. 4-Methylcatechol + Oxygen <=> 2-Hydroxy-5-methyl-cis,cis-muconic semialdehyde (R05295, EC 1.13.11.2). Catalysed by catechol 2,3-dioxygenase: FE240_03490.
9) 2-Hydroxy-5-methyl-cis,cis-muconic semialdehyde <=> 2-Hydroxy-5-methyl-cis,cis-muconate. 2-Hydroxy-5-methyl-cis,cis-muconic semialdehyde + NAD+ + H2O <=> 2-Hydroxy-5-methyl-cis,cis-muconate + NADH + H+ (R05353, EC 1.2.1.85). Catalysed by aminomuconate-semialdehyde/2-hydroxymuconate-6-semialdehyde dehydrogenase: FE240_03495.
10) 2-Hydroxy-5-methyl-cis,cis-muconate <=> 2-Oxo-5-methyl-cis-muconate (R05389, EC 5.3.2.6). Catalysed by 4-oxalocrotonate tautomerase: FE240_03480.
11) 2-Oxo-5-methyl-cis-muconate <=> 2-Hydroxy-cis-hex-2,4-dienoate. 2-Oxo-5-methyl-cis-muconate <=> 2-Hydroxy-cis-hex-2,4-dienoate + CO2 (R05374, EC 4.1.1.77). Catalysed by 2-oxo-3-hexenedioate decarboxylase: dmpH.
12) 2-Hydroxy-cis-hex-2,4-dienoate <=> 4-Hydroxy-2-oxohexanoic acid. 2-Hydroxy-cis-hex-2,4-dienoate + H2O <=> 4-Hydroxy-2-oxohexanoic acid (R05864, EC 4.2.1.132). Catalysed by 2-oxopent-4-enoate/cis-2-oxohex-4-enoate hydratase: dmpE.
13) 4-Hydroxy-2-oxohexanoic acid <=> Pyruvate + Propanal. Propanal + Pyruvate <=> 4-Hydroxy-2-oxohexanoic acid (R05298, EC 4.1.3.43). Catalysed by 4-hydroxy-2-oxovalerate/4-hydroxy-2-oxohexanoate aldolase: dmpG.
14) Propanal <=> Propanoyl-CoA. Propanal + NAD+ + CoA <=> Propanoyl-CoA + NADH + H+ (R09097, EC 1.2.1.87). Catalysed by acetaldehyde/propanal dehydrogenase: FE240_03465.

Reaction sequence 4
1) Acetyl-CoA + Oxaloacetate <=> Citrate. Citrate + CoA <=> Acetyl-CoA + H2O + Oxaloacetate (R00351, EC 2.3.3.1, 2.3.3.5). Catalysed by citrate synthase: FE240_07060; 2-methylcitrate synthase: prpC (FE240_08235).
2) Citrate <=> Isocitrate. Citrate <=> cis-Aconitate + H2O (R01325, EC 4.2.1.3). Catalysed by aconitate hydratase 2 / 2-methylisocitrate dehydratase: acnB (FE240_14090). Then: Isocitrate <=> cis-Aconitate + H2O (R01900, EC 4.2.1.3). Catalysed by aconitate hydratase 2 / 2-methylisocitrate dehydratase: acnB. Alternatively: Citrate <=> Isocitrate (R01324, EC 4.2.1.3). Catalysed by aconitate hydratase 2 / 2-methylisocitrate dehydratase: acnB.
3) Isocitrate <=> 2-Oxoglutarate. Isocitrate + NADP+ <=> Oxalosuccinate + NADPH + H+ (R01899, EC 1.1.1.42). Catalysed by isocitrate dehydrogenase: FE240_06175. Then: Oxalosuccinate <=> 2-Oxoglutarate + CO2 (R00268, EC 1.1.1.42). Catalysed by isocitrate dehydrogenase: FE240_06175. Alternatively: Isocitrate + NADP+ <=> 2-Oxoglutarate + CO2 + NADPH + H+ (R00267, EC 1.1.1.42). Catalysed by isocitrate dehydrogenase: FE240_06175. Alternatively: Isocitrate + NAD+ <=> 2-Oxoglutarate + CO2 + NADH + H+ (R00709, EC 1.1.1.41). Catalysed by isocitrate dehydrogenase (NAD+): FE240_12310.
4) 2-Oxoglutarate + Enzyme N6-(lipoyl)lysine => [Dihydrolipoyllysine-residue succinyltransferase] S-succinyldihydrolipoyllysine. 2-Oxoglutarate + Thiamin diphosphate <=> 3-Carboxy-1-hydroxypropyl-ThPP + CO2 (R00621, EC 1.2.4.2). Catalysed by 2-oxoglutarate dehydrogenase E1 component: sucA (FE240_07085). Then: 3-Carboxy-1-hydroxypropyl-ThPP + Enzyme N6-(lipoyl)lysine <=> [Dihydrolipoyllysine-residue succinyltransferase] S-succinyldihydrolipoyllysine + Thiamin diphosphate (R03316, EC 1.2.4.2). Catalysed by 2-oxoglutarate dehydrogenase E1 component: sucA. Alternatively: 2-Oxoglutarate + Enzyme N6-(lipoyl)lysine <=> [Dihydrolipoyllysine-residue succinyltransferase] S-succinyldihydrolipoyllysine + CO2 (R01700, EC 1.2.4.2). Catalysed by 2-oxoglutarate dehydrogenase E1 component: sucA.
5) [Dihydrolipoyllysine-residue succinyltransferase] S-succinyldihydrolipoyllysine => Succinyl-CoA + Enzyme N6-(dihydrolipoyl)lysine. Succinyl-CoA + Enzyme N6-(dihydrolipoyl)lysine <=> CoA + [Dihydrolipoyllysine-residue succinyltransferase] S-succinyldihydrolipoyllysine (R02570, EC 2.3.1.61). Catalysed by 2-oxoglutarate dehydrogenase E2 component (dihydrolipoamide succinyltransferase): odhB (FE240_07090).
6) Enzyme N6-(dihydrolipoyl)lysine <=> Enzyme N6-(lipoyl)lysine. Enzyme N6-(dihydrolipoyl)lysine + NAD+ <=> Enzyme N6-(lipoyl)lysine + NADH + H+ (R07618, EC 1.8.1.4). Catalysed by dihydrolipoyl dehydrogenase: lpdA (FE240_14110).
7) Succinyl-CoA <=> Succinate. ATP + Succinate + CoA <=> ADP + Orthophosphate + Succinyl-CoA (R00405, EC 6.2.1.5). Catalysed by succinyl-CoA synthetase alpha subunit: sucD (FE240_07100); succinyl-CoA synthetase beta subunit: sucC (FE240_07095).
8) Succinate <=> Fumarate. Quinone + Succinate <=> Hydroquinone + Fumarate (R02164, EC 1.3.5.1). Catalysed by succinate dehydrogenase flavoprotein subunit: sdhA (FE240_07075); succinate dehydrogenase iron-sulfur subunit: FE240_07080; succinate dehydrogenase cytochrome b subunit: sdhC (FE240_07065); succinate dehydrogenase membrane anchor subunit: sdhD (FE240_07070); succinate dehydrogenase flavoprotein subunit: frdA (FE240_02515); succinate dehydrogenase iron-sulfur subunit: FE240_02510; succinate dehydrogenase subunit C: FE240_02505; succinate dehydrogenase subunit D: frdD (FE240_02500).
9) Fumarate <=> (S)-Malate. (S)-Malate <=> Fumarate + H2O (R01082, EC 4.2.1.2). Catalysed by fumarate hydratase, class I: FE240_07135; fumarate hydratase, class II: fumC (FE240_13565).
10) (S)-Malate <=> Oxaloacetate. (S)-Malate + NAD+ <=> Oxaloacetate + NADH + H+ (R00342, EC 1.1.1.37). Catalysed by malate dehydrogenase: mdh (FE240_16080).

Reaction sequence 5 (genes listed for only part of it)
1) GTP <=> Formamidopyrimidine nucleoside triphosphate. GTP + H2O <=> Formamidopyrimidine nucleoside triphosphate (R00428, EC 3.5.4.16). Catalysed by GTP cyclohydrolase IA: folE (FE240_09835).
2) Formamidopyrimidine nucleoside triphosphate <=> 2,5-Diaminopyrimidine nucleoside triphosphate. Formamidopyrimidine nucleoside triphosphate + H2O <=> 2,5-Diaminopyrimidine nucleoside triphosphate + Formate (R05046, EC 3.5.4.16). Catalysed by GTP cyclohydrolase IA: folE.
3) 2,5-Diaminopyrimidine nucleoside triphosphate <=> 2,5-Diamino-6-(5'-triphosphoryl-3',4'-trihydroxy-2'-oxopentyl)-amino-4-oxopyrimidine (R05048, EC 3.5.4.16). Catalysed by GTP cyclohydrolase IA: folE.
4) 2,5-Diamino-6-(5'-triphosphoryl-3',4'-trihydroxy-2'-oxopentyl)-amino-4-oxopyrimidine <=> 7,8-Dihydroneopterin 3'-triphosphate. 7,8-Dihydroneopterin 3'-triphosphate + H2O <=> 2,5-Diamino-6-(5'-triphosphoryl-3',4'-trihydroxy-2'-oxopentyl)-amino-4-oxopyrimidine (R04639, EC 3.5.4.16). Catalysed by GTP cyclohydrolase IA: folE.
5) 7,8-Dihydroneopterin 3'-triphosphate <=> Dihydroneopterin phosphate. Reaction R04638. No gene is listed for this step.
6) Dihydroneopterin phosphate <=> 7,8-Dihydroneopterin. Reaction R04621. No gene is listed for this step.
* Alternative to steps 5-6: 7,8-Dihydroneopterin 3'-triphosphate <=> 7,8-Dihydroneopterin. 7,8-Dihydroneopterin 3'-triphosphate + 3 H2O <=> 7,8-Dihydroneopterin + 3 Orthophosphate (R04620, EC 3.1.3.1). Catalysed by alkaline phosphatase: FE240_09595, FE240_09600.
7) 7,8-Dihydroneopterin <=> 6-(Hydroxymethyl)-7,8-dihydropterin. 7,8-Dihydroneopterin <=> Glycolaldehyde + 6-(Hydroxymethyl)-7,8-dihydropterin (R03504, EC 4.1.2.25). Catalysed by 7,8-dihydroneopterin aldolase/epimerase/oxygenase: folB (FE240_02445).
8) 6-(Hydroxymethyl)-7,8-dihydropterin <=> 6-Hydroxymethyl-7,8-dihydropterin diphosphate. ATP + 6-(Hydroxymethyl)-7,8-dihydropterin <=> AMP + 6-Hydroxymethyl-7,8-dihydropterin diphosphate (R03503, EC 2.7.6.3). Catalysed by 2-amino-4-hydroxy-6-hydroxymethyldihydropteridine diphosphokinase: FE240_02170, folK (FE240_02440), folK (FE240_04710).
9) From the product of step 7: 6-(Hydroxymethyl)-7,8-dihydropterin <=> Dihydropteroate. 6-(Hydroxymethyl)-7,8-dihydropterin + 4-Aminobenzoate <=> Dihydropteroate + H2O (R03066, EC 2.5.1.15). Catalysed by dihydropteroate synthase: folP (FE240_02885); dihydropteroate synthase type 2: sul2 (FE240_08965); dihydropteroate synthase type 1: sul1 (FE240_15720).
10) From the product of step 8: 6-Hydroxymethyl-7,8-dihydropterin diphosphate <=> Dihydropteroate. 6-Hydroxymethyl-7,8-dihydropterin diphosphate + 4-Aminobenzoate <=> Diphosphate + Dihydropteroate (R03067, EC 2.5.1.15). Catalysed by dihydropteroate synthase: folP; dihydropteroate synthase type 2: sul2; dihydropteroate synthase type 1: sul1.
11) Dihydropteroate <=> Dihydrofolate. ATP + Dihydropteroate + L-Glutamate <=> ADP + Orthophosphate + Dihydrofolate (R02237, EC 6.3.2.12, 6.3.2.17). Catalysed by dihydrofolate synthase / folylpolyglutamate synthase: folC (FE240_07775).
12) Dihydrofolate <=> Tetrahydrofolate. Tetrahydrofolate + NAD+ <=> Dihydrofolate + NADH + H+ (R00936, EC 1.5.1.3). Catalysed by dihydrofolate reductase: folA (FE240_01430); dihydromonapterin reductase / dihydrofolate reductase: FE240_02165; dihydrofolate reductase (trimethoprim resistance protein): FE240_15580. Alternatively: Tetrahydrofolate + NADP+ <=> Dihydrofolate + NADPH + H+ (R00939, EC 1.5.1.3). Catalysed by dihydrofolate reductase: folA; dihydromonapterin reductase / dihydrofolate reductase: FE240_02165; dihydrofolate reductase (trimethoprim resistance protein): FE240_15580.

Reaction sequence 6
1) 5-Phospho-alpha-D-ribose 1-diphosphate + L-Glutamine <=> 5-Phosphoribosylamine. 5-Phosphoribosylamine + Diphosphate + L-Glutamate <=> L-Glutamine + 5-Phospho-alpha-D-ribose 1-diphosphate + H2O (R01072, EC 2.4.2.14). Catalysed by amidophosphoribosyltransferase: purF (FE240_09345).
2) 5-Phosphoribosylamine <=> 5'-Phosphoribosylglycinamide. ATP + 5-Phosphoribosylamine + Glycine <=> ADP + Orthophosphate + 5'-Phosphoribosylglycinamide (R04144, EC 6.3.4.13). Catalysed by phosphoribosylamine---glycine ligase: purD (FE240_00960).
3) 5'-Phosphoribosylglycinamide <=> 5'-Phosphoribosyl-N-formylglycinamide. 10-Formyltetrahydrofolate + 5'-Phosphoribosylglycinamide <=> Tetrahydrofolate + 5'-Phosphoribosyl-N-formylglycinamide (R04325, EC 2.1.2.2). Catalysed by phosphoribosylglycinamide formyltransferase 1: purN (FE240_10190). Alternatively: Formate + ATP + 5'-Phosphoribosylglycinamide <=> ADP + Orthophosphate + 5'-Phosphoribosyl-N-formylglycinamide (R06974, EC 6.3.1.21). Catalysed by phosphoribosylglycinamide formyltransferase 2: purT (FE240_07855).

The pathway described above: Metabolic pathways - Aeromonas simiae
KEGG pathway asim01100
Class: Pathway map
